Genome-scale model of Yarrowia lipolytica W29 (yhong075-sketch/iyali26_gem): Transport, ER membrane
Organism: Yarrowia lipolytica
55 reactions.

- laurate [cytoplasm] ⇌ laurate [endosomal membrane]. laurate transport, cytoplasm-ER membrane, no gene assigned.
- myristate [cytoplasm] ⇌ myristate [endosomal membrane]. myristate transport, cytoplasm-ER membrane, no gene assigned.
- palmitate [cytoplasm] ⇌ palmitate [endosomal membrane]. palmitate transport, cytoplasm-ER membrane, no gene assigned.
- palmitoleate [cytoplasm] ⇌ palmitoleate [endosomal membrane]. palmitoleate transport, cytoplasm-ER membrane, no gene assigned.
- stearate [cytoplasm] ⇌ stearate [endosomal membrane]. stearate transport, cytoplasm-ER membrane, no gene assigned.
- oleate [cytoplasm] ⇌ oleate [endosomal membrane]. oleate transport, cytoplasm-ER membrane, no gene assigned.
- malonyl-CoA [cytoplasm] ⇌ malonyl-CoA [endosomal membrane]. malonyl-CoA transport, cytoplasm-ER membrane, no gene assigned.
- lauroyl-CoA [cytoplasm] ⇌ lauroyl-CoA [endosomal membrane]. lauroyl-CoA transport, cytoplasm-ER membrane, no gene assigned.
- myristoyl-CoA [cytoplasm] ⇌ myristoyl-CoA [endosomal membrane]. myristoyl-CoA transport, cytoplasm-ER membrane, no gene assigned.
- palmitoyl-CoA [cytoplasm] ⇌ palmitoyl-CoA [endosomal membrane]. palmitoyl-CoA transport, cytoplasm-ER membrane, no gene assigned.
- palmitoleoyl-CoA [cytoplasm] ⇌ palmitoleoyl-CoA [endosomal membrane]. palmitoleoyl-CoA transport, cytoplasm-ER membrane, no gene assigned.
- stearoyl-CoA [cytoplasm] ⇌ stearoyl-CoA [endosomal membrane]. stearoyl-CoA transport, cytoplasm-ER membrane (EC 3.6.3.47), no gene assigned.
- oleoyl-CoA [cytoplasm] ⇌ oleoyl-CoA [endosomal membrane]. oleoyl-CoA transport, cytoplasm-ER membrane, no gene assigned.
- icosanoyl-CoA [cytoplasm] ⇌ icosanoyl-CoA [endosomal membrane]. icosanoyl-CoA transport, cytoplasm-ER membrane, no gene assigned.
- docosanoyl-CoA [cytoplasm] ⇌ docosanoyl-CoA [endosomal membrane]. docosanoyl-CoA transport, cytoplasm-ER membrane, no gene assigned.
- tetracosanoyl-CoA [cytoplasm] ⇌ tetracosanoyl-CoA [endosomal membrane]. tetracosanoyl-CoA transport, cytoplasm-ER membrane, no gene assigned.
- hexacosanoyl-CoA [cytoplasm] ⇌ hexacosanoyl-CoA [endosomal membrane]. hexacosanoyl-CoA transport, cytoplasm-ER membrane, no gene assigned.
- H+_p+1 [cytoplasm] ⇌ H+_p+1 [endosomal membrane]. H+ transport, cytoplasm-ER membrane, no gene assigned.
- H2O [cytoplasm] ⇌ H2O [endosomal membrane]. H2O transport, cytoplasm-ER membrane, no gene assigned.
- CO2 [cytoplasm] ⇌ CO2 [endosomal membrane]. CO2 transport, cytoplasm-ER membrane, no gene assigned.
- CoA [cytoplasm] ⇌ CoA [endosomal membrane]. coenzyme A transport, cytoplasm-ER membrane, no gene assigned.
- NADPH [cytoplasm] ⇌ NADPH [endosomal membrane]. NADPH transport, cytoplasm-ER membrane, no gene assigned.
- NADP(+)_C21H28N7O17P3 [cytoplasm] ⇌ NADP(+)_C21H28N7O17P3 [endosomal membrane]. NADP(+) transport, cytoplasm-ER membrane, no gene assigned.
- oxygen [cytoplasm] ⇌ oxygen [endosomal membrane]. O2 transport, cytoplasm-ER membrane, no gene assigned.
- NADH [cytoplasm] ⇌ NADH [endosomal membrane]. NADH transport, cytoplasm-ER membrane, no gene assigned.
- NAD [cytoplasm] ⇌ NAD [endosomal membrane]. NAD transport, cytoplasm-ER membrane, no gene assigned.
- glycerol 3-phosphate [cytoplasm] ⇌ glycerol 3-phosphate [endosomal membrane]. glycerol 3-phosphate transport, cytoplasm-ER membrane, no gene assigned.
- dihydroxyacetone phosphate [cytoplasm] ⇌ dihydroxyacetone phosphate [endosomal membrane]. dihydroxyacetone phosphate transport, cytoplasm-ER membrane, no gene assigned.
- diphosphate [cytoplasm] ⇌ diphosphate [endosomal membrane]. diphosphate transport, cytoplasm-ER membrane, no gene assigned.
- phosphate [cytoplasm] ⇌ phosphate [endosomal membrane]. phosphate transport, cytoplasm-ER membrane, no gene assigned.
- CTP [cytoplasm] ⇌ CTP [endosomal membrane]. CTP transport, cytoplasm-ER membrane, no gene assigned.
- CDP [cytoplasm] ⇌ CDP [endosomal membrane]. CDP transport, cytoplasm-ER membrane, no gene assigned.
- CMP [cytoplasm] ⇌ CMP [endosomal membrane]. CMP transport, cytoplasm-ER membrane, no gene assigned.
- CDP-ethanolamine [cytoplasm] ⇌ CDP-ethanolamine [endosomal membrane]. CDP-ethanolamine transport, cytoplasm-ER membrane, no gene assigned.
- CDP-choline [cytoplasm] ⇌ CDP-choline [endosomal membrane]. CDP-choline transport, cytoplasm-ER membrane, no gene assigned.
- ATP [cytoplasm] ⇌ ATP [endosomal membrane]. ATP transport, cytoplasm-ER membrane, no gene assigned.
- AMP [cytoplasm] ⇌ AMP [endosomal membrane]. AMP transport, cytoplasm-ER membrane, no gene assigned.
- L-serine [cytoplasm] ⇌ L-serine [endosomal membrane]. L-serine transport, cytoplasm-ER membrane, no gene assigned.
- myo-inositol [cytoplasm] ⇌ myo-inositol [endosomal membrane]. myo-inositol transport, cytoplasm-ER membrane, no gene assigned.
- S-adenosyl-L-methionine [cytoplasm] ⇌ S-adenosyl-L-methionine [endosomal membrane]. S-adenosyl-L-methionine transport, cytoplasm-ER membrane, no gene assigned.
- S-adenosyl-L-homocysteine [cytoplasm] ⇌ S-adenosyl-L-homocysteine [endosomal membrane]. S-adenosyl-L-homocysteine transport, cytoplasm-ER membrane, no gene assigned.
- episterol [cytoplasm] ⇌ episterol [endosomal membrane]. episterol transport, cytoplasm-ER membrane, no gene assigned.
- fecosterol [cytoplasm] ⇌ fecosterol [endosomal membrane]. fecosterol transport, cytoplasm-ER membrane, no gene assigned.
- lanosterol [cytoplasm] ⇌ lanosterol [endosomal membrane]. lanosterol transport, cytoplasm-ER membrane, no gene assigned.
- ergosterol [cytoplasm] ⇌ ergosterol [endosomal membrane]. ergosterol transport, cytoplasm-ER membrane, no gene assigned.
- zymosterol [cytoplasm] ⇌ zymosterol [endosomal membrane]. zymosterol transport, cytoplasm-ER membrane, no gene assigned.
- sn-glycero-3-phosphocholine [endosomal membrane] ⇌ sn-glycero-3-phosphocholine [cytoplasm]. sn-glycero-3-phosphocholine transport, ER membrane-cytoplasm, no gene assigned.
- phosphatidyl-L-serine [endosomal membrane] ⇌ phosphatidyl-L-serine [cytoplasm]. phosphatidyl-L-serine transport, ER membrane-cytoplasm, no gene assigned.
- phosphatidylcholine [endosomal membrane] ⇌ phosphatidylcholine [cytoplasm]. phosphatidylcholine transport, ER membrane-cytoplasm, no gene assigned.
- phosphatidylethanolamine [endosomal membrane] ⇌ phosphatidylethanolamine [cytoplasm]. phosphatidylethanolamine transport, ER membrane-cytoplasm, no gene assigned.
- triglyceride [endosomal membrane] ⇌ triglyceride [cytoplasm]. triglyceride transport, ER membrane-cytoplasm, no gene assigned.
- diglyceride [cytoplasm] ⇌ diglyceride [endosomal membrane]. diglyceride transport, cytoplasm-ER membrane, no gene assigned.
- 1-phosphatidyl-1D-myo-inositol [cytoplasm] ⇌ 1-phosphatidyl-1D-myo-inositol [endosomal membrane]. 1-phosphatidyl-1D-myo-inositol transport, cytoplasm-ER membrane, no gene assigned.
- linoleoyl-CoA [cytoplasm] ⇌ linoleoyl-CoA [endosomal membrane]. linoleoyl-CoA transport, cytoplasm-ER membrane, no gene assigned.
- acylglycerone phosphate [endosomal membrane] ⇌ Glyceron phosphate [cytoplasm]. Glyceron phosphate transport, no gene assigned.